Transport, Inner Membrane in an organism or community that the file does not name (part 2 of 2)
Subsystem of GCF_017751225.1 (allons42/eBiota), a genome-scale metabolic model of an organism or community that the file does not name. It holds 181 reactions and 76 genes.
The model file names no subsystems; reactions are grouped by the subsystem or pathway that their identifiers have in BiGG, VMH, KEGG or MetaCyc, so a group may be only a fragment of its pathway.

- ATP [cytosol] + H2O [cytosol] + Methanesulfonate [periplasm] => ADP [cytosol] + H+ [cytosol] + Methanesulfonate [cytosol] + Phosphate [cytosol]. Methanesulfonate transport via ABC system (periplasm), encoded by WP_209299215.1 or (WP_012669870.1 and WP_012669871.1) or (WP_012669871.1 and WP_012669872.1) or (WP_012669946.1 and WP_209299215.1) or (WP_209283523.1 and WP_209299215.1).
- Nitrogen [periplasm] <=> Nitrogen [cytosol]. Nitrogen exchange, diffusion (periplasm), no gene assigned.
- NMN [periplasm] => NMN [cytosol]. NMN permease (periplasm), encoded by WP_199275258.1.
- ATP [cytosol] + H2O [cytosol] + Nitrate [periplasm] => ADP [cytosol] + H+ [cytosol] + Nitrate [cytosol] + Phosphate [cytosol]. Nitrate transport via ABC system (periplasm) (EC 3.6.3.26), encoded by WP_012669946.1.
- ATP [cytosol] + H2O [cytosol] + Ornithine [periplasm] => ADP [cytosol] + H+ [cytosol] + Ornithine [cytosol] + Phosphate [cytosol]. Ornithine transport via ABC system (periplasm) (EC 3.6.3.21), encoded by WP_012670707.1 or (WP_012670707.1 and WP_012671406.1).
- Formate [cytosol] + Oxalate [periplasm] <=> Oxalate [cytosol] + Formate [periplasm]. Oxalate:Formate antiporter (periplasm), no gene assigned.
- ATP [cytosol] + H2O [cytosol] + 1,2-didodecanoyl-sn-glycerol 3-phosphate [cytosol] => ADP [cytosol] + H+ [cytosol] + Phosphate [cytosol] + 1,2-didodecanoyl-sn-glycerol 3-phosphate [periplasm]. Phosphatidate transport via ABC system (n-C12:0, periplasm), encoded by WP_012669729.1 or WP_044555394.1 or WP_047109579.1.
- ATP [cytosol] + H2O [cytosol] + 1,2-ditetradecanoyl-sn-glycerol 3-phosphate [cytosol] => ADP [cytosol] + H+ [cytosol] + Phosphate [cytosol] + 1,2-ditetradecanoyl-sn-glycerol 3-phosphate [periplasm]. Phosphatidate transport via ABC system (n-C14:0, periplasm), encoded by WP_012669729.1 or WP_044555394.1 or WP_047109579.1.
- ATP [cytosol] + H2O [cytosol] + 1,2-ditetradec-7-enoyl-sn-glycerol 3-phosphate [cytosol] => ADP [cytosol] + H+ [cytosol] + Phosphate [cytosol] + 1,2-ditetradec-7-enoyl-sn-glycerol 3-phosphate [periplasm]. Phosphatidate transport via ABC system (n-C14:1, periplasm), encoded by WP_012669729.1 or WP_044555394.1 or WP_047109579.1.
- ATP [cytosol] + H2O [cytosol] + 1,2-dihexadecanoyl-sn-glycerol 3-phosphate [cytosol] => ADP [cytosol] + H+ [cytosol] + Phosphate [cytosol] + 1,2-dihexadecanoyl-sn-glycerol 3-phosphate [periplasm]. Phosphatidate transport via ABC system (n-C16:0, periplasm), encoded by WP_012669729.1 or WP_044555394.1 or WP_047109579.1.
- ATP [cytosol] + H2O [cytosol] + 1,2-dihexadec-9-enoyl-sn-glycerol 3-phosphate [cytosol] => ADP [cytosol] + H+ [cytosol] + Phosphate [cytosol] + 1,2-dihexadec-9-enoyl-sn-glycerol 3-phosphate [periplasm]. Phosphatidate transport via ABC system (n-C16:1, periplasm), encoded by WP_012669729.1 or WP_044555394.1 or WP_047109579.1.
- ATP [cytosol] + H2O [cytosol] + 1,2-dioctadecanoyl-sn-glycerol 3-phosphate [cytosol] => ADP [cytosol] + H+ [cytosol] + Phosphate [cytosol] + 1,2-dioctadecanoyl-sn-glycerol 3-phosphate [periplasm]. Phosphatidate transport via ABC system (n-C18:0, periplasm), encoded by WP_012669729.1 or WP_044555394.1 or WP_047109579.1.
- ATP [cytosol] + H2O [cytosol] + 1,2-dioctadec-11-enoyl-sn-glycerol 3-phosphate [cytosol] => ADP [cytosol] + H+ [cytosol] + Phosphate [cytosol] + 1,2-dioctadec-11-enoyl-sn-glycerol 3-phosphate [periplasm]. Phosphatidate transport via ABC system (n-C18:1, periplasm), encoded by WP_012669729.1 or WP_044555394.1 or WP_047109579.1.
- Sodium [periplasm] + Phenylacetic acid [periplasm] <=> Sodium [cytosol] + Phenylacetic acid [cytosol]. Phenylacetic acid transport via sodium symport MSF, no gene assigned.
- ATP [cytosol] + H2O [cytosol] + Phosphatidylethanolamine (didodecanoyl, n-C12:0) [cytosol] => ADP [cytosol] + H+ [cytosol] + Phosphate [cytosol] + Phosphatidylethanolamine (didodecanoyl, n-C12:0) [periplasm]. Phosphatidylethanolamine transport via ABC system (n-C12:0, periplasm), encoded by WP_012669729.1 or WP_044555394.1 or WP_047109579.1 or WP_144149990.1.
- ATP [cytosol] + H2O [cytosol] + Phosphatidylethanolamine (ditetradecanoyl, n-C14:0) [cytosol] => ADP [cytosol] + H+ [cytosol] + Phosphate [cytosol] + Phosphatidylethanolamine (ditetradecanoyl, n-C14:0) [periplasm]. Phosphatidylethanolamine transport via ABC system (n-C14:0, periplasm), encoded by WP_012669729.1 or WP_044555394.1 or WP_047109579.1.
- ATP [cytosol] + H2O [cytosol] + Phosphatidylethanolamine (ditetradec-7-enoyl, n-C14:1) [cytosol] => ADP [cytosol] + H+ [cytosol] + Phosphate [cytosol] + Phosphatidylethanolamine (ditetradec-7-enoyl, n-C14:1) [periplasm]. Phosphatidylethanolamine transport via ABC system (n-C14:1, periplasm), encoded by WP_012669729.1 or WP_044555394.1 or WP_047109579.1.
- ATP [cytosol] + H2O [cytosol] + Phosphatidylethanolamine (dihexadecanoyl, n-C16:0) [cytosol] => ADP [cytosol] + H+ [cytosol] + Phosphate [cytosol] + Phosphatidylethanolamine (dihexadecanoyl, n-C16:0) [periplasm]. Phosphatidylethanolamine transport via ABC system (n-C16:0, periplasm), encoded by WP_012669729.1 or WP_044555394.1 or WP_047109579.1 or WP_144149990.1.
- ATP [cytosol] + H2O [cytosol] + Phosphatidylethanolamine (dihexadec-9enoyl, n-C16:1) [cytosol] => ADP [cytosol] + H+ [cytosol] + Phosphate [cytosol] + Phosphatidylethanolamine (dihexadec-9enoyl, n-C16:1) [periplasm]. Phosphatidylethanolamine transport via ABC system (n-C16:1, periplasm), encoded by WP_012669729.1 or WP_044555394.1 or WP_047109579.1 or WP_144149990.1.
- ATP [cytosol] + H2O [cytosol] + Phosphatidylethanolamine (dioctadecanoyl, n-C18:0) [cytosol] => ADP [cytosol] + H+ [cytosol] + Phosphate [cytosol] + Phosphatidylethanolamine (dioctadecanoyl, n-C18:0) [periplasm]. Phosphatidylethanolamine transport via ABC system (n-C18:0, periplasm), encoded by WP_012669729.1 or WP_044555394.1 or WP_047109579.1 or WP_144149990.1.
- ATP [cytosol] + H2O [cytosol] + Phosphatidylethanolamine (dioctadec-11-enoyl, n-C18:1) [cytosol] => ADP [cytosol] + H+ [cytosol] + Phosphate [cytosol] + Phosphatidylethanolamine (dioctadec-11-enoyl, n-C18:1) [periplasm]. Phosphatidylethanolamine transport via ABC system (n-C18:1, periplasm), encoded by WP_012669729.1 or WP_044555394.1 or WP_047109579.1 or WP_144149990.1.
- ATP [cytosol] + H2O [cytosol] + Phosphatidylglycerol (didodecanoyl, n-C12:0) [cytosol] => ADP [cytosol] + H+ [cytosol] + Phosphate [cytosol] + Phosphatidylglycerol (didodecanoyl, n-C12:0) [periplasm]. Phosphatidylglycerol transport via ABC system (n-C12:0, periplasm), encoded by WP_012669729.1 or WP_044555394.1 or WP_047109579.1.
- ATP [cytosol] + H2O [cytosol] + Phosphatidylglycerol (ditetradecanoyl, n-C14:0) [cytosol] => ADP [cytosol] + H+ [cytosol] + Phosphate [cytosol] + Phosphatidylglycerol (ditetradecanoyl, n-C14:0) [periplasm]. Phosphatidylglycerol transport via ABC system (n-C14:0, periplasm), encoded by WP_012669729.1 or WP_044555394.1 or WP_047109579.1.
- ATP [cytosol] + H2O [cytosol] + Phosphatidylglycerol (ditetradec-7-enoyl, n-C14:1) [cytosol] => ADP [cytosol] + H+ [cytosol] + Phosphate [cytosol] + Phosphatidylglycerol (ditetradec-7-enoyl, n-C14:1) [periplasm]. Phosphatidylglycerol transport via ABC system (n-C14:1, periplasm), encoded by WP_012669729.1 or WP_044555394.1 or WP_047109579.1.
- ATP [cytosol] + H2O [cytosol] + Phosphatidylglycerol (dihexadecanoyl, n-C16:0) [cytosol] => ADP [cytosol] + H+ [cytosol] + Phosphate [cytosol] + Phosphatidylglycerol (dihexadecanoyl, n-C16:0) [periplasm]. Phosphatidylglycerol transport via ABC system (n-C16:0, periplasm), encoded by WP_012669729.1 or WP_044555394.1 or WP_047109579.1.
- ATP [cytosol] + H2O [cytosol] + Phosphatidylglycerol (dihexadec-9-enoyl, n-C16:1) [cytosol] => ADP [cytosol] + H+ [cytosol] + Phosphate [cytosol] + Phosphatidylglycerol (dihexadec-9-enoyl, n-C16:1) [periplasm]. Phosphatidylglycerol transport via ABC system (n-C16:1, periplasm), encoded by WP_012669729.1 or WP_044555394.1 or WP_047109579.1.
- ATP [cytosol] + H2O [cytosol] + Phosphatidylglycerol (dioctadecanoyl, n-C18:0) [cytosol] => ADP [cytosol] + H+ [cytosol] + Phosphate [cytosol] + Phosphatidylglycerol (dioctadecanoyl, n-C18:0) [periplasm]. Phosphatidylglycerol transport via ABC system (n-C18:0, periplasm), encoded by WP_012669729.1 or WP_044555394.1 or WP_047109579.1.
- ATP [cytosol] + H2O [cytosol] + Phosphatidylglycerol (dioctadec-11-enoyl, n-C18:1) [cytosol] => ADP [cytosol] + H+ [cytosol] + Phosphate [cytosol] + Phosphatidylglycerol (dioctadec-11-enoyl, n-C18:1) [periplasm]. Phosphatidylglycerol transport via ABC system (n-C18:1, periplasm), encoded by WP_012669729.1 or WP_044555394.1 or WP_047109579.1.
- ATP [cytosol] + H2O [cytosol] + Phosphatidylglycerophosphate (didodecanoyl, n-C12:0) [cytosol] => ADP [cytosol] + H+ [cytosol] + Phosphate [cytosol] + Phosphatidylglycerophosphate (didodecanoyl, n-C12:0) [periplasm]. Phosphatidylglycerophosphate transport via ABC system (n-C12:0, periplasm), encoded by WP_012669729.1 or WP_044555394.1 or WP_047109579.1 or WP_144149990.1.
- ATP [cytosol] + H2O [cytosol] + Phosphatidylglycerophosphate (ditetradecanoyl, n-C14:0) [cytosol] => ADP [cytosol] + H+ [cytosol] + Phosphate [cytosol] + Phosphatidylglycerophosphate (ditetradecanoyl, n-C14:0) [periplasm]. Phosphatidylglycerophosphate transport via ABC system (n-C14:0, periplasm), encoded by WP_012669729.1 or WP_044555394.1 or WP_047109579.1.
- ATP [cytosol] + H2O [cytosol] + Phosphatidylglycerophosphate (ditetradec-7-enoyl, n-C14:1) [cytosol] => ADP [cytosol] + H+ [cytosol] + Phosphate [cytosol] + Phosphatidylglycerophosphate (ditetradec-7-enoyl, n-C14:1) [periplasm]. Phosphatidylglycerophosphate transport via ABC system (n-C14:1, periplasm), encoded by WP_012669729.1 or WP_044555394.1 or WP_047109579.1.
- ATP [cytosol] + H2O [cytosol] + Phosphatidylglycerophosphate (dihexadecanoyl, n-C16:0) [cytosol] => ADP [cytosol] + H+ [cytosol] + Phosphate [cytosol] + Phosphatidylglycerophosphate (dihexadecanoyl, n-C16:0) [periplasm]. Phosphatidylglycerophosphate transport via ABC system (n-C16:0, periplasm), encoded by WP_012669729.1 or WP_044555394.1 or WP_047109579.1 or WP_144149990.1.
- ATP [cytosol] + H2O [cytosol] + Phosphatidylglycerophosphate (dihexadec-9-enoyl, n-C16:1) [cytosol] => ADP [cytosol] + H+ [cytosol] + Phosphate [cytosol] + Phosphatidylglycerophosphate (dihexadec-9-enoyl, n-C16:1) [periplasm]. Phosphatidylglycerophosphate transport via ABC system (n-C16:1, periplasm), encoded by WP_012669729.1 or WP_044555394.1 or WP_047109579.1 or WP_144149990.1.
- ATP [cytosol] + H2O [cytosol] + Phosphatidylglycerophosphate (dioctadecanoyl, n-C18:0) [cytosol] => ADP [cytosol] + H+ [cytosol] + Phosphate [cytosol] + Phosphatidylglycerophosphate (dioctadecanoyl, n-C18:0) [periplasm]. Phosphatidylglycerophosphate transport via ABC system (n-C18:0, periplasm), encoded by WP_012669729.1 or WP_044555394.1 or WP_047109579.1 or WP_144149990.1.
- ATP [cytosol] + H2O [cytosol] + Phosphatidylglycerophosphate (dioctadec-11-enoyl, n-C18:1) [cytosol] => ADP [cytosol] + H+ [cytosol] + Phosphate [cytosol] + Phosphatidylglycerophosphate (dioctadec-11-enoyl, n-C18:1) [periplasm]. Phosphatidylglycerophosphate transport via ABC system (n-C18:1, periplasm), encoded by WP_012669729.1 or WP_044555394.1 or WP_047109579.1 or WP_144149990.1.
- ATP [cytosol] + H2O [cytosol] + Protoheme [cytosol] => ADP [cytosol] + H+ [cytosol] + Phosphate [cytosol] + Protoheme [periplasm]. Protoheme transport via ABC system (periplasm) (EC 3.6.3.41), encoded by WP_012670902.1 and WP_209299289.1.
- H2O [cytosol] + Diphosphate [cytosol] => 2 Phosphate [cytosol] + H+ [periplasm]. Inorganic diphosphatase (one proton translocation) (periplasm) (EC 3.6.1.1), encoded by WP_044555285.1.
- H+ [periplasm] + Propionate (n-C3:0) [periplasm] => H+ [cytosol] + Propionate (n-C3:0) [cytosol]. H+/Propionate symporter (periplasm), no gene assigned.
- ATP [cytosol] + H2O [cytosol] + L-Proline [periplasm] => ADP [cytosol] + H+ [cytosol] + Phosphate [cytosol] + L-Proline [cytosol]. L-proline transport via ABC system (periplasm), encoded by WP_020064432.1.
- H+ [periplasm] + L-Proline [periplasm] <=> H+ [cytosol] + L-Proline [cytosol]. L-proline reversible transport via proton symport (periplasm), no gene assigned.
- ATP [cytosol] + H2O [cytosol] + L-Prolinylglycine [periplasm] => ADP [cytosol] + H+ [cytosol] + Phosphate [cytosol] + L-Prolinylglycine [cytosol]. L-Prolinylglycine (Pro-Gly) transport via ABC system (periplasm), encoded by WP_047101565.1.
- ATP [cytosol] + H2O [cytosol] + Putrescine [periplasm] => ADP [cytosol] + H+ [cytosol] + Phosphate [cytosol] + Putrescine [cytosol]. Putrescine transport via ABC system (periplasm) (EC 3.6.3.31), encoded by WP_012669946.1 or WP_012670412.1 or WP_012671857.1 or (WP_012669946.1 and WP_012671857.1) or (WP_012671857.1 and WP_020064432.1) or (WP_012670412.1 and WP_012672050.1 and WP_020064260.1) or (WP_012670412.1 and WP_020064260.1 and WP_209299256.1).
- ATP [cytosol] + H2O [cytosol] + D-Ribose [periplasm] => ADP [cytosol] + H+ [cytosol] + Phosphate [cytosol] + D-Ribose [cytosol]. D-ribose transport via ABC system (periplasm) (EC 3.6.3.17), encoded by WP_012671065.1.
- ATP [cytosol] + H2O [cytosol] + Salmochelin-S4 [cytosol] => ADP [cytosol] + H+ [cytosol] + Phosphate [cytosol] + Salmochelin-S4 [periplasm]. Salmochelin S4 transport via ABC system periplasm, no gene assigned.
- Phosphoenolpyruvate [cytosol] + Salicin [periplasm] => Pyruvate [cytosol] + Salicin 6-phosphate [cytosol]. Salicin transport via PEPPyr  periplasm, encoded by WP_020064184.1.
- Sodium [periplasm] + L-Serine [periplasm] => Sodium [cytosol] + L-Serine [cytosol]. L-serine via sodium symport (periplasm), encoded by WP_020063630.1.
- ATP [cytosol] + H2O [cytosol] + Sulfite [periplasm] => ADP [cytosol] + H+ [cytosol] + Phosphate [cytosol] + Sulfite [cytosol]. Sulfite transport via ABC system (periplasm), encoded by WP_012669946.1.
- 2 H+ [periplasm] + Succinate [periplasm] => 2 H+ [cytosol] + Succinate [cytosol]. Succinate transport via proton symport (2 H) (periplasm), encoded by WP_044555233.1.
- Phosphoenolpyruvate [cytosol] + Sucrose [periplasm] => Pyruvate [cytosol] + Sucrose 6-phosphate [cytosol]. Sucrose transport via PEP:Pyr  (periplasm), encoded by WP_020064356.1 or (WP_012670932.1 and WP_020064800.1).
- ATP [cytosol] + H2O [cytosol] + Sulfoacetate [periplasm] => ADP [cytosol] + H+ [cytosol] + Phosphate [cytosol] + Sulfoacetate [cytosol]. Sulfoacetate transport via ABC system (periplasm), encoded by WP_209299215.1 or (WP_012669871.1 and WP_012669872.1) or (WP_209283523.1 and WP_209299215.1).
- ATP [cytosol] + H2O [cytosol] + Taurine [periplasm] => ADP [cytosol] + H+ [cytosol] + Phosphate [cytosol] + Taurine [cytosol]. Taurine transport via ABC system (periplasm) (EC 3.6.3.36), encoded by WP_012669980.1 or WP_209299214.1 or (WP_012669870.1 and WP_012669871.1) or (WP_012669871.1 and WP_012669872.1) or (WP_012669946.1 and WP_209299215.1) or (WP_012669980.1 and WP_209299214.1) or (WP_014487861.1 and WP_209299214.1).
- ATP [cytosol] + H2O [cytosol] + L-Threonine [periplasm] => ADP [cytosol] + H+ [cytosol] + Phosphate [cytosol] + L-Threonine [cytosol]. L-threonine transport via ABC system (periplasm), encoded by WP_012669946.1.
- H+ [periplasm] + L-Threonine [periplasm] <=> H+ [cytosol] + L-Threonine [cytosol]. L-threonine reversible transport via proton symport (periplasm), no gene assigned.
- Sodium [periplasm] + L-Threonine [periplasm] => Sodium [cytosol] + L-Threonine [cytosol]. L-threonine  via sodium symport (periplasm), encoded by WP_020063630.1.
- Toluene [periplasm] <=> Toluene [cytosol]. Toluene transport via diffusion, no gene assigned.
- Phosphoenolpyruvate [cytosol] + Trehalose [periplasm] => Pyruvate [cytosol] + Alpha,alpha'-Trehalose 6-phosphate [cytosol]. Trehalose transport via PEP:Pyr PTS (periplasm) (EC 2.7.1.69), encoded by (WP_012670932.1 and WP_020064800.1) or (WP_020064800.1 and WP_209299224.1) or (WP_012670932.1 and WP_020064800.1 and WP_209299224.1).
- H+ [periplasm] + 4-Hydroxybenzoate [periplasm] <=> 4-Hydroxybenzoate [cytosol] + H+ [cytosol]. UHBZ1t LPAREN pp RPAREN, no gene assigned.
- ATP [cytosol] + H2O [cytosol] + L-Valine [periplasm] => ADP [cytosol] + H+ [cytosol] + Phosphate [cytosol] + L-Valine [cytosol]. L-valine transport via ABC system (periplasm), encoded by WP_012669946.1.
- H+ [periplasm] + Vanillate [periplasm] <=> H+ [cytosol] + Vanillate [cytosol]. Vanillateproton symport transport, no gene assigned.
- H+ [periplasm] + Xanthine [periplasm] => H+ [cytosol] + Xanthine [cytosol]. Xanthine transport in via proton symport (periplasm), encoded by WP_020064344.1.
- Xanthine [periplasm] <=> Xanthine [cytosol]. Xanthine reversible transport (periplasm), no gene assigned.
- ATP [cytosol] + H2O [cytosol] + D-Xylose [periplasm] => ADP [cytosol] + H+ [cytosol] + Phosphate [cytosol] + D-Xylose [cytosol]. D-xylose transport via ABC system (periplasm), encoded by WP_012671065.1.
- L-Arabinose [periplasm] + H+ [periplasm] <=> L-Arabinose [cytosol] + H+ [cytosol]. L-arabinose transport via proton symport (periplasm), no gene assigned.
- L-Arabinose [cytosol] + H+ [periplasm] => H+ [cytosol] + L-Arabinose [periplasm]. L-arabinose transport via proton antiport (periplasm), encoded by WP_012671463.1.
- H+ [periplasm] + Arsenate [periplasm] <=> Arsenate [cytosol] + H+ [cytosol]. Arsenate reversible transport via symport (periplasm), no gene assigned.
- Arsenate [cytosol] + Sodium [periplasm] => Sodium [cytosol] + Arsenate [periplasm]. Arsenate transporter via sodium antiport (periplasm), encoded by WP_047101411.1.
- Cadmium [cytosol] + H+ [periplasm] + Potassium [periplasm] => H+ [cytosol] + Potassium [cytosol] + Cadmium [periplasm]. Cadmium (Cd+2) transport out via proton antiport (periplasm), encoded by (WP_012671536.1 and WP_020064805.1) or (WP_012671536.1 and WP_047102171.1) or (WP_012671536.1 and WP_020064425.1 and WP_020064805.1) or (WP_012671536.1 and WP_020064425.1 and WP_047102171.1).
- Potassium [cytosol] + Ammonium [periplasm] => Ammonium [cytosol] + Potassium [periplasm]. Ammonium transport out via K+ antiport (periplasm), no gene assigned.
- Co2+ [cytosol] + H+ [periplasm] + Potassium [periplasm] => H+ [cytosol] + Potassium [cytosol] + Co2+ [periplasm]. Cobalt transport out via proton antiporter (periplasm), encoded by (WP_012671536.1 and WP_020064805.1) or (WP_012671536.1 and WP_047102171.1) or (WP_012671536.1 and WP_020064425.1 and WP_020064805.1) or (WP_012671536.1 and WP_020064425.1 and WP_047102171.1).
- Fe2+ [cytosol] + H+ [periplasm] + Potassium [periplasm] => H+ [cytosol] + Potassium [cytosol] + Fe2+ [periplasm]. Iron(II) transport out via antiport (periplasm), encoded by (WP_012671536.1 and WP_020064805.1) or (WP_012671536.1 and WP_047102171.1) or (WP_012671536.1 and WP_020064425.1 and WP_020064805.1) or (WP_012671536.1 and WP_020064425.1 and WP_047102171.1).
- GTP [cytosol] + H2O [cytosol] + Fe2+ [periplasm] => Fe2+ [cytosol] + GDP [cytosol] + H+ [cytosol] + Phosphate [cytosol]. Iron (II) transport via ABC system (GTP) (periplasm), encoded by WP_020063990.1.
- Nickel [cytosol] + H+ [periplasm] + Potassium [periplasm] => H+ [cytosol] + Potassium [cytosol] + Nickel [periplasm]. Nickel transport out via antiport (periplasm), encoded by (WP_012671536.1 and WP_020064805.1) or (WP_012671536.1 and WP_047102171.1) or (WP_012671536.1 and WP_020064425.1 and WP_020064805.1) or (WP_012671536.1 and WP_020064425.1 and WP_047102171.1).
- Zinc [cytosol] + H+ [periplasm] + Potassium [periplasm] => H+ [cytosol] + Potassium [cytosol] + Zinc [periplasm]. Zinc transport out via antiport (periplasm), encoded by (WP_012671536.1 and WP_020064805.1) or (WP_012671536.1 and WP_047102171.1) or (WP_012671536.1 and WP_020064425.1 and WP_020064805.1) or (WP_012671536.1 and WP_020064425.1 and WP_047102171.1).
- ATP [cytosol] + H2O [cytosol] + Chromate [periplasm] => ADP [cytosol] + H+ [cytosol] + Phosphate [cytosol] + Chromate [cytosol]. Chromate transport via ABC system (periplasm), encoded by WP_012669946.1.
- H+ [periplasm] + Chromate [cytosol] => H+ [cytosol] + Chromate [periplasm]. Chromate transport out via proton antiport (cytoplasm to periplasm), encoded by WP_020064675.1 and WP_047109652.1.
- ATP [cytosol] + L-Cysteine [cytosol] + H2O [cytosol] => ADP [cytosol] + H+ [cytosol] + Phosphate [cytosol] + L-Cysteine [periplasm]. L-cysteine export via ABC system (cytoplasm to periplasm) (EC 3.6.3.21), encoded by WP_047109579.1 or (WP_044555394.1 and WP_047109579.1).
- ATP [cytosol] + H2O [cytosol] + L-Cysteine [periplasm] => ADP [cytosol] + L-Cysteine [cytosol] + H+ [cytosol] + Phosphate [cytosol]. L-cysteine uptake via ABC system (periplasm) (EC 3.6.3.21), encoded by WP_012670706.1 and WP_012670707.1.
- ATP [cytosol] + H2O [cytosol] + L-Lysine [periplasm] => ADP [cytosol] + H+ [cytosol] + L-Lysine [cytosol] + Phosphate [cytosol]. L-lysine transport via ABC system (periplasm) (EC 3.6.3.21), encoded by WP_012670707.1 or WP_012670708.1 or (WP_012670707.1 and WP_012671406.1).
- L-Lysine [cytosol] + H+ [periplasm] => H+ [cytosol] + L-Lysine [periplasm]. L-lysine transport out via proton antiport (cytoplasm to periplasm), no gene assigned.
- H+ [periplasm] + Melibiose [periplasm] => H+ [cytosol] + Melibiose [cytosol]. Melibiose transport in via symport (periplasm), encoded by WP_047101404.1.
- Melibiose [cytosol] + H+ [periplasm] => H+ [cytosol] + Melibiose [periplasm]. Melibiose transport in via antiport (periplasm), encoded by WP_012671463.1.
- ATP [cytosol] + H2O [cytosol] + Spermidine [periplasm] => ADP [cytosol] + H+ [cytosol] + Phosphate [cytosol] + Spermidine [cytosol]. Spermidine transport via ABC system (periplasm) (EC 3.6.3.31), encoded by WP_012670412.1 or (WP_012670412.1 and WP_012672050.1 and WP_020064260.1) or (WP_012670412.1 and WP_020064260.1 and WP_209299256.1).
- Spermidine [cytosol] + H+ [periplasm] => H+ [cytosol] + Spermidine [periplasm]. Spermidine transport out via proton antiport (periplasm), no gene assigned.